One subsystem of SRR9274838.asm1 (Gibbons-Lab/2021_microbiome_course_data), a genome-scale metabolic model of an organism or community that the file does not name: 4 reactions and 2 genes.
The model file names no subsystems; reactions are grouped by the subsystem or pathway that their identifiers have in BiGG, VMH, KEGG or MetaCyc, so a group may be only a fragment of its pathway.

1. 4 amino 5 hydroxymethyl 2 methylpyrimidine synthetase
   5-amino-1-(5-phospho-D-ribosyl)imidazole + 2 H+ -> 4-Amino-5-hydroxymethyl-2-methylpyrimidine + Glycolaldehyde + Phosphate  (cytosol)
   Genes: k141_21_25

2. Thiazole synthesis from xylulose
   L-Cysteine + 1-deoxy-D-xylulose + Oxidized ferredoxin + L-Tyrosine -> 4-Hydroxy-benzyl alcohol + 4-Methyl-5-(2-hydroxyethyl)-thiazole + CO2 + Reduced ferredoxin + H2O + 2 H+ + Ammonium + Pyruvate  (cytosol)
   Genes: k141_21_26

3. Thiamine diphosphokinase, EC 2.7.6.2
   ATP + Thiamin -> AMP + H+ + Thiamine diphosphate  (cytosol)

4. Thiaminase, EC 3.5.99.2
   H2O + Thiamin -> 4-Amino-5-hydroxymethyl-2-methylpyrimidine + 4-Methyl-5-(2-hydroxyethyl)-thiazole + H+  (cytosol)

Genes: k141_21_25, k141_21_26

Subsystem: Thiamine metabolism